EMBL GEMs Bdellovibrio bacteriovorus R0: Purine and Pyrimidine Biosynthesis
Organism: Bdellovibrio bacteriovorus R0
25 reactions and 22 genes.
The model file names no subsystems; reactions are grouped by the subsystem or pathway that their identifiers have in BiGG, VMH, KEGG or MetaCyc, so a group may be only a fragment of its pathway.

1. Adenylosuccinate synthase (ADSS), EC 6.3.4.4
   L-Aspartate + GTP + IMP → N6-(1,2-Dicarboxyethyl)-AMP + GDP + 2 H+ + Phosphate  (cytosol)
   Genes: WP_061836329.1

2. Adenylsuccinate lyase (ADSL1r), EC 4.3.2.2
   N6-(1,2-Dicarboxyethyl)-AMP ⇌ AMP + Fumarate  (cytosol)
   Genes: WP_061835938.1

3. Adenylosuccinate lyase (ADSL2r), EC 4.3.2.2
   (S)-2-[5-Amino-1-(5-phospho-D-ribosyl)imidazole-4-carboxamido]succinate ⇌ 5-Amino-1-(5-Phospho-D-ribosyl)imidazole-4-carboxamide + Fumarate  (cytosol)
   Genes: WP_061835938.1

4. Phosphoribosylaminoimidazolecarboxamide formyltransferase (AICART), EC 2.1.2.3
   10-Formyltetrahydrofolate + 5-Amino-1-(5-Phospho-D-ribosyl)imidazole-4-carboxamide ⇌ 5-Formamido-1-(5-phospho-D-ribosyl)imidazole-4-carboxamide + 5,6,7,8-Tetrahydrofolate  (cytosol)
   Genes: WP_061833484.1

5. IMP cyclohydrolase (IMPC), EC 3.5.4.10
   H2O + IMP ⇌ 5-Formamido-1-(5-phospho-D-ribosyl)imidazole-4-carboxamide  (cytosol)
   Genes: WP_061833484.1

6. Phosphoribosylglycinamide formyltransferase (GARFT), EC 2.1.2.2
   10-Formyltetrahydrofolate + N1-(5-Phospho-D-ribosyl)glycinamide ⇌ N2-Formyl-N1-(5-phospho-D-ribosyl)glycinamide + H+ + 5,6,7,8-Tetrahydrofolate  (cytosol)
   Genes: WP_096000870.1

7. Phosphoribosylformylglycinamidine synthase (PRFGS), EC 6.3.5.3
   ATP + N2-Formyl-N1-(5-phospho-D-ribosyl)glycinamide + L-Glutamine + H2O → ADP + 2-(Formamido)-N1-(5-phospho-D-ribosyl)acetamidine + L-Glutamate + H+ + Phosphate  (cytosol)
   Genes: WP_061833485.1 and WP_061833486.1

8. Phosphoribosylaminoimidazole synthase (PRAIS), EC 6.3.3.1
   ATP + 2-(Formamido)-N1-(5-phospho-D-ribosyl)acetamidine → ADP + 5-amino-1-(5-phospho-D-ribosyl)imidazole + 2 H+ + Phosphate  (cytosol)
   Genes: WP_061833483.1

9. Phosphoribosylaminoimidazole carboxylase (AIRC2), EC 6.3.4.18
   5-amino-1-(5-phospho-D-ribosyl)imidazole + ATP + Bicarbonate → 5-phosphoribosyl-5-carboxyaminoimidazole + ADP + H+ + Phosphate  (cytosol)
   Genes: WP_061833489.1

10. Phosphoribosylaminoimidazole carboxylase (mutase rxn) (AIRC3), EC 5.4.99.18
   5-amino-1-(5-phospho-D-ribosyl)imidazole-4-carboxylate ⇌ 5-phosphoribosyl-5-carboxyaminoimidazole  (cytosol)
   Genes: WP_061833489.1

11. Aspartate carbamoyltransferase (ASPCT), EC 2.1.3.2
   L-Aspartate + Carbamoyl phosphate → N-Carbamoyl-L-aspartate + H+ + Phosphate  (cytosol)
   Genes: WP_061834975.1

12. Dihydroorotase (DHORTS), EC 3.5.2.3
   (S)-Dihydroorotate + H2O ⇌ N-Carbamoyl-L-aspartate + H+  (cytosol)
   Genes: WP_061833135.1

13. CTP synthase (glutamine) (CTPS2), EC 6.3.4.2
   ATP + L-Glutamine + H2O + UTP → ADP + CTP + L-Glutamate + 2 H+ + Phosphate  (cytosol)
   Genes: WP_061834937.1

14. Dihydoorotic acid dehydrogenase (quinone8) (DHORD2)
   (S)-Dihydroorotate + Ubiquinone-8 → Orotate + Ubiquinol-8  (cytosol)
   Genes: WP_061834870.1

15. Orotate phosphoribosyltransferase (ORPT), EC 2.4.2.10
   Orotidine 5'-phosphate + Diphosphate ⇌ Orotate + 5-Phospho-alpha-D-ribose 1-diphosphate  (cytosol)
   Genes: WP_061836552.1

16. Glutamine phosphoribosyldiphosphate amidotransferase (GLUPRT), EC 2.4.2.14
   L-Glutamine + H2O + 5-Phospho-alpha-D-ribose 1-diphosphate → L-Glutamate + Diphosphate + 5-Phospho-beta-D-ribosylamine  (cytosol)
   Genes: WP_061833490.1

17. Phosphoribosylglycinamide synthase (PRAGSr), EC 6.3.4.13
   ATP + Glycine + 5-Phospho-beta-D-ribosylamine ⇌ ADP + N1-(5-Phospho-D-ribosyl)glycinamide + H+ + Phosphate  (cytosol)
   Genes: WP_061833487.1

18. Dihydroorotic acid (menaquinone-8) (DHORD5)
   (S)-Dihydroorotate + Menaquinone 8 → Menaquinol 8 + Orotate  (cytosol)
   Genes: WP_061834870.1

19. Dihydoorotic acid dehydrogenase  irreversible (DHORDi), EC 1.3.99.11
   (S)-Dihydroorotate + O2 → Hydrogen peroxide + Orotate  (cytosol)
   Genes: WP_061834870.1

20. IMP dehydrogenase (IMPD), EC 1.1.1.205
   H2O + IMP + NAD+ → H+ + NADH + Xanthosine 5'-phosphate  (cytosol)
   Genes: WP_061835754.1 or WP_061836078.1

21. GMP synthase (GMPS), EC 6.3.5.2
   ATP + Ammonium + Xanthosine 5'-phosphate → AMP + GMP + 2 H+ + Diphosphate  (cytosol)
   Genes: WP_061835755.1 or WP_061836833.1

22. Guanylate kinase  GMPdATP (GK2), EC 2.7.4.8
   DATP + GMP ⇌ DADP + GDP  (cytosol)
   Genes: WP_061835408.1

23. GMP synthase (GMPS2), EC 6.3.5.2
   ATP + L-Glutamine + H2O + Xanthosine 5'-phosphate → AMP + L-Glutamate + GMP + 2 H+ + Diphosphate  (cytosol)
   Genes: WP_061835755.1 or WP_061836833.1

24. Orotidine-5'-phosphate decarboxylase (OMPDC), EC 4.1.1.23
   H+ + Orotidine 5'-phosphate → CO2 + UMP  (cytosol)
   Genes: WP_061833481.1

25. Phosphoribosylaminoimidazolesuccinocarboxamide synthase (PRASCSi), EC 6.3.2.6
   5-amino-1-(5-phospho-D-ribosyl)imidazole-4-carboxylate + L-Aspartate + ATP → (S)-2-[5-Amino-1-(5-phospho-D-ribosyl)imidazole-4-carboxamido]succinate + ADP + H+ + Phosphate  (cytosol)
   Genes: WP_061833488.1